Pantothenate and CoA biosynthesis in Burkholderia multivorans
Subsystem of 87883.148 (emmamglass/ProbioticsAndWomensHealth), a genome-scale metabolic model of Burkholderia multivorans. It holds 13 reactions and 27 genes.
The model file names no subsystems; reactions are grouped by the subsystem or pathway that their identifiers have in BiGG, VMH, KEGG or MetaCyc, so a group may be only a fragment of its pathway.
Gene identifiers with a prefix, such as bmul:NP80_1645, appear to be sequence matches in KEGG and can belong to other species.

reaction | equation | compartment | EC | gene rule | PMID
rxn37906_c: (R)-Pantoate:NADP+ 2-oxidoreductase | Pantoate + NADP <=> 2-Dehydropantoate + NADPH + H+ | cytosol | 1.1.1.169 | bmul:NP80_1645 or bmul:NP80_5295 or bmul:NP80_4764 or bmul:NP80_2722 or bmul:NP80_1992 or bmul:NP80_5338 | -
rxn30578_c: 3-CH3-2-OXOBUTANOATE-OH-CH3-XFER-RXN | H2O + 3-Methyl-2-oxobutanoate + 5-10-Methylenetetrahydrofolate <=> Tetrahydrofolate + 2-Dehydropantoate | cytosol | 2.1.2.11 | bmul:NP80_788 | -
rxn06023_c: CoA:apo-[acyl-carrier-protein] pantetheinephosphotransferase | apo-ACP + CoA <=> Adenosine 3-5-bisphosphate + ACP | cytosol | 2.7.8.-, 2.7.8.7 | bmul:NP80_2294 or bmul:NP80_1240 or ahm:TL08_17625 or nci:NCTC10296_00707 | -
rxn33164_c: Acetolactate Synthase | 2 Pyruvate + H+ => ALCTT + CO2 | cytosol | 2.2.1.6 | bcn:Bcen_1653 or bmul:NP80_264 or bmu:Bmul_4950 or bmul:NP80_4022 or bmk:DM80_2699 or bmul:NP80_4618 or rub:GBA63_11955 | -
rxn33637_c: 2,3-Dihydroxy-3-Methylbutanoate:Nadp+ Oxidoreductase (Isomerizing) | NADPH + H+ + ALCTT <=> 2,3-Dihydroxy-isovalerate + NADP | cytosol | 1.1.1.86 | bmul:NP80_2384 | -
rxn32553_c: 2,3-Dihydroxy-3-methylbutanoate hydro-lyase | 2,3-Dihydroxy-isovalerate => H2O + 3-Methyl-2-oxobutanoate | cytosol | 4.2.1.9 | bmul:NP80_2606 or bmk:DM80_3616 | -
rxn02128_c: ATP:pantothenate 4'-phosphotransferase | Pantetheine + ATP <=> Phosphopantetheine + ADP + H+ | cytosol | 2.7.1.33, 2.7.1.34 | cms:CMS2660 or bmk:DM80_2014 | -
rxn32643_c: Pantetheine-Phosphate Adenylyltransferase | Phosphopantetheine + ATP => Dephospho-CoA + PPi | cytosol | 2.7.7.3 | bvi:Bcep1808_2912 | -
rxn33067_c: Dephospho-Coa Kinase | ATP + Dephospho-CoA => ADP + CoA + H+ | cytosol | 2.7.1.24 | bmul:NP80_612 or ntt:TAO_1727 | -
rxn12510_c: ATP:pantothenate 4'-phosphotransferase | PAN + ATP <=> 4-phosphopantothenate + ADP + H+ | cytosol | 2.7.1.33 | cms:CMS2660 or bmk:DM80_2014 | -
rxn09177_c: (R)-4'-Phosphopantothenate:L-Cysteine Ligase | 4-phosphopantothenate + CTP + L-Cysteine => PPi + CMP + 2 H+ + (R)-4'-Phosphopantothenoyl-L-cysteine | cytosol | 6.3.2.5 | bmul:NP80_2658 | -
rxn03047_c: ATP:pantothenate 4'-phosphotransferase | N-Pantothenoylcysteine + ATP <=> (R)-4'-Phosphopantothenoyl-L-cysteine + ADP + H+ | cytosol | 2.7.1.33 | cms:CMS2660 or bmk:DM80_2014 | -
rxn02341_c: N-[(R)-4'-Phosphopantothenoyl]-L-cysteine carboxy-lyase | (R)-4'-Phosphopantothenoyl-L-cysteine + H+ => CO2 + Phosphopantetheine | cytosol | 4.1.1.36 | bmul:NP80_2658 | -